One subsystem of AGORA2 Enterococcus faecalis B1843, a genome-scale metabolic model of Enterococcus faecalis B1843, version 2.01: 109 reactions and 6 genes.

- 2-methylpropionyl-ACP,isobutyryl-ACP + H+ + Malonyl-[acyl-carrier protein] -> 4-methyl-3-oxo-pentanoyl-ACP + acyl carrier protein + CO2 in the cytosol. 2-methylpropionyl-ACPmalonyl-[acyl-carrier-protein] C-acyltransferase (decarboxylating) (EC 2.3.1.41), encoded by S9M_RS17530 and (S9M_RS17505 or S9M_RS05435). MetaNetX MNXR47568.
- 4-methyl-3-oxo-pentanoyl-ACP + H+ + NADPH <-> 4-methyl-3-hydroxy-pentanoyl-ACP + NADP+ in the cytosol. 4-methyl-3-oxo-pentanoyl-ACPNADP+ oxidoreductase (EC 1.1.1.100), encoded by S9M_RS17510. MetaNetX MNXR27684.
- 3-methylbutanoyl-ACP,isovaleryl-ACP + H+ + Malonyl-[acyl-carrier protein] -> 5-methyl-3-oxo-hexanoyl-ACP + acyl carrier protein + CO2 in the cytosol. 3-methylbutanoyl-ACPmalonyl-[acyl-carrier-protein] C-acyltransferase (decarboxylating) (EC 2.3.1.41), encoded by S9M_RS17530 and (S9M_RS05435 or S9M_RS17505). MetaNetX MNXR47561.
- 5-methyl-3-oxo-hexanoyl-ACP + H+ + NADPH <-> 5-methyl-3-hydroxy-hexanoyl-ACP + NADP+ in the cytosol. 5-methyl-3-oxo-hexanoyl-ACPNADP+ oxidoreductase (EC 1.1.1.100), encoded by S9M_RS17510. MetaNetX MNXR27659.
- 5-methyl-3-hydroxy-hexanoyl-ACP -> 5-methyl-trans-hex-2-enoyl-ACP + H2O in the cytosol. 5-methyl-3-hydroxy-hexanoyl-ACP hydro-lyase (EC 4.2.1.59), no gene assigned. MetaNetX MNXR27660.
- 5-methyl-trans-hex-2-enoyl-ACP + H+ + NADH -> 5-methyl-hexanoyl-ACP + NAD+ in the cytosol. 5-methyl-trans-hex-2-enoyl-ACPNAD+ oxidoreductase (A-specific) (EC 1.3.1.9), encoded by S9M_RS05430. MetaNetX MNXR27713.
- 5-methyl-hexanoyl-ACP + H+ + Malonyl-[acyl-carrier protein] -> 7-methyl-3-oxo-octanoyl-ACP + acyl carrier protein + CO2 in the cytosol. 5-methyl-hexanoyl-ACPmalonyl-[acyl-carrier-protein] C-acyltransferase (decarboxylating) (EC 2.3.1.41), encoded by (S9M_RS17505 or S9M_RS05435) and S9M_RS17530. MetaNetX MNXR47562.
- 7-methyl-3-oxo-octanoyl-ACP + H+ + NADPH <-> 7-methyl-3-hydroxy-octanoyl-ACP + NADP+ in the cytosol. 7-methyl-3-oxo-octanoyl-ACPNADP+ oxidoreductase (EC 1.1.1.100), encoded by S9M_RS17510. MetaNetX MNXR27663.
- 7-methyl-3-hydroxy-octanoyl-ACP -> 7-methyl-trans-oct-2-enoyl-ACP + H2O in the cytosol. 7-methyl-3-hydroxy-octanoyl-ACP hydro-lyase (EC 4.2.1.59), no gene assigned. MetaNetX MNXR27664.
- 7-methyl-trans-oct-2-enoyl-ACP + H+ + NADH -> 7-methyl-octanoyl-ACP + NAD+ in the cytosol. 7-methyl-trans-oct-2-enoyl-ACPNAD+ oxidoreductase (A-specific) (EC 1.3.1.9), encoded by S9M_RS05430. MetaNetX MNXR27714.
- 7-methyl-octanoyl-ACP + H+ + Malonyl-[acyl-carrier protein] -> 9-methyl-3-oxo-decanoyl-ACP + acyl carrier protein + CO2 in the cytosol. 7-methyl-octanoyl-ACPmalonyl-[acyl-carrier-protein] C-acyltransferase (decarboxylating) (EC 2.3.1.41), encoded by S9M_RS17530 and (S9M_RS17505 or S9M_RS05435). MetaNetX MNXR47563.
- 9-methyl-3-oxo-decanoyl-ACP + H+ + NADPH <-> 9-methyl-3-hydroxy-decanoyl-ACP + NADP+ in the cytosol. 9-methyl-3-oxo-decanoyl-ACPNADP+ oxidoreductase (EC 1.1.1.100), encoded by S9M_RS17510. MetaNetX MNXR27667.
- 9-methyl-3-hydroxy-decanoyl-ACP -> 9-methyl-trans-dec-2-enoyl-ACP + H2O in the cytosol. 9-methyl-3-hydroxy-decanoyl-ACP hydro-lyase (EC 4.2.1.59), no gene assigned. MetaNetX MNXR27668.
- 9-methyl-trans-dec-2-enoyl-ACP + H+ + NADH -> 9-methyl-decanoyl-ACP + NAD+ in the cytosol. 9-methyl-trans-dec-2-enoyl-ACPNAD+ oxidoreductase (A-specific) (EC 1.3.1.9), encoded by S9M_RS05430. MetaNetX MNXR27715.
- 9-methyl-decanoyl-ACP + H+ + Malonyl-[acyl-carrier protein] -> 11-methyl-3-oxo-dodecanoyl-ACP + acyl carrier protein + CO2 in the cytosol. 9-methyl-decanoyl-ACPmalonyl-[acyl-carrier-protein] C-acyltransferase (decarboxylating) (EC 2.3.1.41), encoded by (S9M_RS17505 or S9M_RS05435) and S9M_RS17530. MetaNetX MNXR47564.
- 11-methyl-3-oxo-dodecanoyl-ACP + H+ + NADPH <-> 11-methyl-3-hydroxy-dodecanoyl-ACP + NADP+ in the cytosol. 11-methyl-3-oxo-dodecanoyl-ACPNADP+ oxidoreductase (EC 1.1.1.100), encoded by S9M_RS17510. MetaNetX MNXR27671.
- 11-methyl-3-hydroxy-dodecanoyl-ACP -> 11-methyl-trans-dodec-2-enoyl-ACP + H2O in the cytosol. 11-methyl-3-hydroxy-dodecanoyl-ACP hydro-lyase (EC 4.2.1.59), no gene assigned. MetaNetX MNXR27672.
- 11-methyl-trans-dodec-2-enoyl-ACP + H+ + NADH -> 11-methyl-dodecanoyl-ACP + NAD+ in the cytosol. 11-methyl-trans-dodec-2-enoyl-ACPNAD+ oxidoreductase (A-specific) (EC 1.3.1.9), encoded by S9M_RS05430. MetaNetX MNXR27716.
- 11-methyl-dodecanoyl-ACP + H+ + Malonyl-[acyl-carrier protein] -> 13-methyl-3-oxo-tetra-decanoyl-ACP + acyl carrier protein + CO2 in the cytosol. 11-methyl-dodecanoyl-ACPmalonyl-[acyl-carrier-protein] C-acyltransferase (decarboxylating) (EC 2.3.1.41), encoded by (S9M_RS05435 or S9M_RS17505) and S9M_RS17530. MetaNetX MNXR47565.
- 13-methyl-3-oxo-tetra-decanoyl-ACP + H+ + NADPH <-> 13-methyl-3-hydroxy-tetra-decanoyl-ACP + NADP+ in the cytosol. 13-methyl-3-oxo-tetra-decanoyl-ACPNADP+ oxidoreductase (EC 1.1.1.100), encoded by S9M_RS17510. MetaNetX MNXR27675.
- 13-methyl-3-hydroxy-tetra-decanoyl-ACP -> 13-methyl-trans-tetra-dec-2-enoyl-ACP + H2O in the cytosol. 13-methyl-3-hydroxy-tetra-decanoyl-ACP hydro-lyase (EC 4.2.1.59), no gene assigned. MetaNetX MNXR27676.
- 13-methyl-trans-tetra-dec-2-enoyl-ACP + H+ + NADH -> 13-methyl-tetra-decanoyl-ACP + NAD+ in the cytosol. 13-methyl-trans-tetra-dec-2-enoyl-ACPNAD+ oxidoreductase (A-specific) (EC 1.3.1.9), encoded by S9M_RS05430. MetaNetX MNXR27717.
- 13-methyl-tetra-decanoyl-ACP + H+ + Malonyl-[acyl-carrier protein] -> 15-methyl-3-oxo-hexa-decanoyl-ACP + acyl carrier protein + CO2 in the cytosol. 13-methyl-tetra-decanoyl-ACPmalonyl-[acyl-carrier-protein] C-acyltransferase (decarboxylating) (EC 2.3.1.41), encoded by (S9M_RS17505 or S9M_RS05435) and S9M_RS17530. MetaNetX MNXR47566.
- 15-methyl-3-oxo-hexa-decanoyl-ACP + H+ + NADPH <-> 15-methyl-3-hydroxy-hexa-decanoyl-ACP + NADP+ in the cytosol. 15-methyl-3-oxo-hexa-decanoyl-ACPNADP+ oxidoreductase (EC 1.1.1.100), encoded by S9M_RS17510. MetaNetX MNXR27679.
- 15-methyl-3-hydroxy-hexa-decanoyl-ACP -> 15-methyl-trans-hexa-dec-2-enoyl-ACP + H2O in the cytosol. 15-methyl-3-hydroxy-hexa-decanoyl-ACP hydro-lyase (EC 4.2.1.59), no gene assigned. MetaNetX MNXR27680.
- 15-methyl-trans-hexa-dec-2-enoyl-ACP + H+ + NADH -> 15-methyl-hexa-decanoyl-ACP + NAD+ in the cytosol. 15-methyl-trans-hexa-dec-2-enoyl-ACPNAD+ oxidoreductase (A-specific) (EC 1.3.1.9), encoded by S9M_RS05430. MetaNetX MNXR27718.
- 2-methylbutanoyl-ACP,2-methylbutyryl-ACP + H+ + Malonyl-[acyl-carrier protein] -> 4-methyl-3-oxo-hexanoyl-ACP + acyl carrier protein + CO2 in the cytosol. 4-methyl-3-oxo-hexanoyl-ACPmalonyl-[acyl-carrier-protein] C-acyltransferase (decarboxylating) (EC 2.3.1.41), encoded by (S9M_RS05435 or S9M_RS17505) and S9M_RS17530. MetaNetX MNXR47554.
- 4-methyl-3-oxo-hexanoyl-ACP + H+ + NADPH <-> 4-methyl-3-hydroxy-hexanoyl-ACP + NADP+ in the cytosol. 4-methyl-3-oxo-hexanoyl-ACPNADP+ oxidoreductase (EC 1.1.1.100), encoded by S9M_RS17510. MetaNetX MNXR27634.
- 4-methyl-3-hydroxy-hexanoyl-ACP -> 4-methyl-trans-hex-2-enoyl-ACP + H2O in the cytosol. 4-methyl-3-hydroxy-hexanoyl-ACP hydro-lyase (EC 4.2.1.59), no gene assigned. MetaNetX MNXR27635.
- 4-methyl-trans-hex-2-enoyl-ACP + H+ + NADH -> 4-methyl-hexanoyl-ACP + NAD+ in the cytosol. 4-methyl-trans-hex-2-enoyl-ACPNAD+ oxidoreductase (A-specific) (EC 1.3.1.9), encoded by S9M_RS05430. MetaNetX MNXR27707.
- 4-methyl-hexanoyl-ACP + H+ + Malonyl-[acyl-carrier protein] -> 6-methyl-3-oxo-octanoyl-ACP + acyl carrier protein + CO2 in the cytosol. 4-methyl-hexanoyl-ACPmalonyl-[acyl-carrier-protein] C-acyltransferase (decarboxylating) (EC 2.3.1.41), encoded by (S9M_RS05435 or S9M_RS17505) and S9M_RS17530. MetaNetX MNXR47555.
- 6-methyl-3-oxo-octanoyl-ACP + H+ + NADPH <-> 6-methyl-3-hydroxy-octanoyl-ACP + NADP+ in the cytosol. 6-methyl-3-oxo-octanoyl-ACPNADP+ oxidoreductase (EC 1.1.1.100), encoded by S9M_RS17510. MetaNetX MNXR27638.
- 6-methyl-3-hydroxy-octanoyl-ACP -> 6-methyl-trans-oct-2-enoyl-ACP + H2O in the cytosol. 6-methyl-3-hydroxy-octanoyl-ACP hydro-lyase (EC 4.2.1.59), no gene assigned. MetaNetX MNXR27639.
- 6-methyl-trans-oct-2-enoyl-ACP + H+ + NADH -> 6-methyl-octanoyl-ACP + NAD+ in the cytosol. 6-methyl-trans-oct-2-enoyl-ACPNAD+ oxidoreductase (A-specific) (EC 1.3.1.9), encoded by S9M_RS05430. MetaNetX MNXR27708.
- 6-methyl-octanoyl-ACP + H+ + Malonyl-[acyl-carrier protein] -> 8-methyl-3-oxo-decanoyl-ACP + acyl carrier protein + CO2 in the cytosol. 6-methyl-octanoyl-ACPmalonyl-[acyl-carrier-protein] C-acyltransferase (decarboxylating) (EC 2.3.1.41), encoded by S9M_RS17530 and (S9M_RS05435 or S9M_RS17505). MetaNetX MNXR47556.
- 8-methyl-3-oxo-decanoyl-ACP + H+ + NADPH <-> 8-methyl-3-hydroxy-decanoyl-ACP + NADP+ in the cytosol. 8-methyl-3-oxo-decanoyl-ACPNADP+ oxidoreductase (EC 1.1.1.100), encoded by S9M_RS17510. MetaNetX MNXR27642.
- 8-methyl-3-hydroxy-decanoyl-ACP -> 8-methyl-trans-dec-2-enoyl-ACP + H2O in the cytosol. 8-methyl-3-hydroxy-decanoyl-ACP hydro-lyase (EC 4.2.1.59), no gene assigned. MetaNetX MNXR27643.
- 8-methyl-trans-dec-2-enoyl-ACP + H+ + NADH -> 8-methyl-decanoyl-ACP + NAD+ in the cytosol. 8-methyl-trans-dec-2-enoyl-ACPNAD+ oxidoreductase (A-specific) (EC 1.3.1.9), encoded by S9M_RS05430. MetaNetX MNXR27709.
- 8-methyl-decanoyl-ACP + H+ + Malonyl-[acyl-carrier protein] -> 10-methyl-3-oxo-dodecanoyl-ACP + acyl carrier protein + CO2 in the cytosol. 8-methyl-decanoyl-ACPmalonyl-[acyl-carrier-protein] C-acyltransferase (decarboxylating) (EC 2.3.1.41), encoded by S9M_RS17530 and (S9M_RS05435 or S9M_RS17505). MetaNetX MNXR47557.
- 10-methyl-3-oxo-dodecanoyl-ACP + H+ + NADPH <-> 10-methyl-3-hydroxy-dodecanoyl-ACP + NADP+ in the cytosol. 10-methyl-3-oxo-dodecanoyl-ACPNADP+ oxidoreductase (EC 1.1.1.100), encoded by S9M_RS17510. MetaNetX MNXR27646.
- 10-methyl-3-hydroxy-dodecanoyl-ACP -> 10-methyl-trans-dodec-2-enoyl-ACP + H2O in the cytosol. 10-methyl-3-hydroxy-dodecanoyl-ACP hydro-lyase (EC 4.2.1.59), no gene assigned. MetaNetX MNXR27647.
- 10-methyl-trans-dodec-2-enoyl-ACP + H+ + NADH -> 10-methyl-dodecanoyl-ACP + NAD+ in the cytosol. 10-methyl-trans-dodec-2-enoyl-ACPNAD+ oxidoreductase (A-specific) (EC 1.3.1.9), encoded by S9M_RS05430. MetaNetX MNXR27710.
- 10-methyl-dodecanoyl-ACP + H+ + Malonyl-[acyl-carrier protein] -> 12-methyl-3-oxo-tetra-decanoyl-ACP + acyl carrier protein + CO2 in the cytosol. 10-methyl-dodecanoyl-ACPmalonyl-[acyl-carrier-protein] C-acyltransferase (decarboxylating) (EC 2.3.1.41), encoded by (S9M_RS05435 or S9M_RS17505) and S9M_RS17530. MetaNetX MNXR47558.
- 12-methyl-3-oxo-tetra-decanoyl-ACP + H+ + NADPH <-> 12-methyl-3-hydroxy-tetra-decanoyl-ACP + NADP+ in the cytosol. 12-methyl-3-oxo-tetra-decanoyl-ACPNADP+ oxidoreductase (EC 1.1.1.100), encoded by S9M_RS17510. MetaNetX MNXR27650.
- 12-methyl-3-hydroxy-tetra-decanoyl-ACP -> 12-methyl-trans-tetra-dec-2-enoyl-ACP + H2O in the cytosol. 12-methyl-3-hydroxy-tetra-decanoyl-ACP hydro-lyase (EC 4.2.1.59), no gene assigned. MetaNetX MNXR27651.
- 12-methyl-trans-tetra-dec-2-enoyl-ACP + H+ + NADH -> 12-methyl-tetra-decanoyl-ACP + NAD+ in the cytosol. 12-methyl-trans-tetra-dec-2-enoyl-ACPNAD+ oxidoreductase (A-specific) (EC 1.3.1.9), encoded by S9M_RS05430. MetaNetX MNXR27711.
- 12-methyl-tetra-decanoyl-ACP + H+ + Malonyl-[acyl-carrier protein] -> 14-methyl-3-oxo-hexa-decanoyl-ACP + acyl carrier protein + CO2 in the cytosol. 12-methyl-tetra-decanoyl-ACPmalonyl-[acyl-carrier-protein] C-acyltransferase (decarboxylating) (EC 2.3.1.41), encoded by S9M_RS17530 and (S9M_RS05435 or S9M_RS17505). MetaNetX MNXR47559.
- 14-methyl-3-oxo-hexa-decanoyl-ACP + H+ + NADPH <-> 14-methyl-3-hydroxy-hexa-decanoyl-ACP + NADP+ in the cytosol. 14-methyl-3-oxo-hexa-decanoyl-ACPNADP+ oxidoreductase (EC 1.1.1.100), encoded by S9M_RS17510. MetaNetX MNXR27654.
- 14-methyl-3-hydroxy-hexa-decanoyl-ACP -> 14-methyl-trans-hexa-dec-2-enoyl-ACP + H2O in the cytosol. 14-methyl-3-hydroxy-hexa-decanoyl-ACP hydro-lyase (EC 4.2.1.59), no gene assigned. MetaNetX MNXR27655.
- 14-methyl-trans-hexa-dec-2-enoyl-ACP + H+ + NADH -> 14-methyl-hexa-decanoyl-ACP + NAD+ in the cytosol. 14-methyl-trans-hexa-dec-2-enoyl-ACPNAD+ oxidoreductase (A-specific) (EC 1.3.1.9), encoded by S9M_RS05430. MetaNetX MNXR27712.
- 10-methyl-trans-undec-2-enoyl-ACP + H+ + NADH -> 10-methyl-undecanoyl-ACP + NAD+ in the cytosol. 10-methyl-trans-undec-2-enoyl-ACPNAD+ oxidoreductase (A-specific) (EC 1.3.1.9), encoded by S9M_RS05430. MetaNetX MNXR27722.
- 10-methyl-undecanoyl-ACP + H+ + Malonyl-[acyl-carrier protein] -> 12-methyl-3-oxo-tridecanoyl-ACP + acyl carrier protein + CO2 in the cytosol. 10-methyl-undecanoyl-ACPmalonyl-[acyl-carrier-protein] C-acyltransferase (decarboxylating) (EC 2.3.1.41), encoded by S9M_RS17530 and (S9M_RS17505 or S9M_RS05435). MetaNetX MNXR47572.
- 12-methyl-3-oxo-tridecanoyl-ACP + H+ + NADPH <-> 12-methyl-3-hydroxy-tridecanoyl-ACP + NADP+ in the cytosol. 12-methyl-3-oxo-tridecanoyl-ACPNADP+ oxidoreductase (EC 1.1.1.100), encoded by S9M_RS17510. MetaNetX MNXR27700.
- 12-methyl-trans-tridec-2-enoyl-ACP + H+ + NADH -> 12-methyl-tridecanoyl-ACP + NAD+ in the cytosol. 12-methyl-trans-tridec-2-enoyl-ACPNAD+ oxidoreductase (A-specific) (EC 1.3.1.9), encoded by S9M_RS05430. MetaNetX MNXR27723.
- 12-methyl-tridecanoyl-ACP + H+ + Malonyl-[acyl-carrier protein] -> 14-methyl-3-oxo-pentadecanoyl-ACP + acyl carrier protein + CO2 in the cytosol. 12-methyl-tridecanoyl-ACPmalonyl-[acyl-carrier-protein] C-acyltransferase (decarboxylating) (EC 2.3.1.41), encoded by (S9M_RS05435 or S9M_RS17505) and S9M_RS17530. MetaNetX MNXR47573.
- 14-methyl-3-oxo-pentadecanoyl-ACP + H+ + NADPH <-> 14-methyl-3-hydroxy-pentadecanoyl-ACP + NADP+ in the cytosol. 14-methyl-3-oxo-pentadecanoyl-ACPNADP+ oxidoreductase (EC 1.1.1.100), encoded by S9M_RS17510. MetaNetX MNXR27704.
- 14-methyl-trans-pentadec-2-enoyl-ACP + H+ + NADH -> 14-methyl-pentadecanoyl-ACP + NAD+ in the cytosol. 14-methyl-trans-pentadec-2-enoyl-ACPNAD+ oxidoreductase (A-specific) (EC 1.3.1.9), encoded by S9M_RS05430. MetaNetX MNXR27724.
- 4-methyl-trans-pent-2-enoyl-ACP + H+ + NADH -> 4-methyl-pentanoyl-ACP + NAD+ in the cytosol. 4-methyl-trans-pent-2-enoyl-ACPNAD+ oxidoreductase (A-specific) (EC 1.3.1.9), encoded by S9M_RS05430. MetaNetX MNXR27719.
- 4-methyl-pentanoyl-ACP + H+ + Malonyl-[acyl-carrier protein] -> 6-methyl-3-oxo-heptanoyl-ACP + acyl carrier protein + CO2 in the cytosol. 4-methyl-pentanoyl-ACPmalonyl-[acyl-carrier-protein] C-acyltransferase (decarboxylating) (EC 2.3.1.41), encoded by (S9M_RS05435 or S9M_RS17505) and S9M_RS17530. MetaNetX MNXR47569.
- 6-methyl-3-oxo-heptanoyl-ACP + H+ + NADPH <-> 6-methyl-3-hydroxy-heptanoyl-ACP + NADP+ in the cytosol. 6-methyl-3-oxo-heptanoyl-ACPNADP+ oxidoreductase (EC 1.1.1.100), encoded by S9M_RS17510. MetaNetX MNXR27688.
- 6-methyl-trans-hept-2-enoyl-ACP + H+ + NADH -> 6-methyl-heptanoyl-ACP + NAD+ in the cytosol. 6-methyl-trans-hept-2-enoyl-ACPNAD+ oxidoreductase (A-specific) (EC 1.3.1.9), encoded by S9M_RS05430. MetaNetX MNXR27720.
- 6-methyl-heptanoyl-ACP + H+ + Malonyl-[acyl-carrier protein] -> 8-methyl-3-oxo-nonanoyl-ACP + acyl carrier protein + CO2 in the cytosol. 6-methyl-heptanoyl-ACPmalonyl-[acyl-carrier-protein] C-acyltransferase (decarboxylating) (EC 2.3.1.41), encoded by (S9M_RS17505 or S9M_RS05435) and S9M_RS17530. MetaNetX MNXR47570.
- 8-methyl-3-oxo-nonanoyl-ACP + H+ + NADPH <-> 8-methyl-3-hydroxy-nonanoyl-ACP + NADP+ in the cytosol. 8-methyl-3-oxo-nonanoyl-ACPNADP+ oxidoreductase (EC 1.1.1.100), encoded by S9M_RS17510. MetaNetX MNXR27692.
- 8-methyl-trans-non-2-enoyl-ACP + H+ + NADH -> 8-methyl-nonanoyl-ACP + NAD+ in the cytosol. 8-methyl-trans-non-2-enoyl-ACPNAD+ oxidoreductase (A-specific) (EC 1.3.1.9), encoded by S9M_RS05430. MetaNetX MNXR27721.
- 8-methyl-nonanoyl-ACP + H+ + Malonyl-[acyl-carrier protein] -> 10-methyl-3-oxo-undecanoyl-ACP + acyl carrier protein + CO2 in the cytosol. 8-methyl-nonanoyl-ACPmalonyl-[acyl-carrier-protein] C-acyltransferase (decarboxylating) (EC 2.3.1.41), encoded by S9M_RS17530 and (S9M_RS17505 or S9M_RS05435). MetaNetX MNXR47571.
- 10-methyl-3-oxo-undecanoyl-ACP + H+ + NADPH <-> 10-methyl-3-hydroxy-undecanoyl-ACP + NADP+ in the cytosol. 10-methyl-3-oxo-undecanoyl-ACPNADP+ oxidoreductase (EC 1.1.1.100), encoded by S9M_RS17510. MetaNetX MNXR27696.
- ATP + CoA + tetradecanoate (n-C14:0) -> AMP + Diphosphate + Tetradecanoyl-CoA (n-C14:0CoA) in the cytosol. Fatty-Acid- Coenzyme A Ligase (Tetradecanoate) (EC 6.2.1.3), encoded by S9M_RS06245.
- ATP + CoA + Hexadecanoate (n-C16:0) -> AMP + Palmitoyl-CoA (n-C16:0CoA) + Diphosphate in the cytosol. C160 Fatty Acid Activation (EC 6.2.1.3), encoded by S9M_RS06245.
- ATP + CoA + Hexadecenoate (n-C16:1) <-> AMP + Hexadecenoyl-CoA (n-C16:1CoA) + Diphosphate in the cytosol. Fatty-Acid- Coenzyme A Ligase (Hexadecenoate), encoded by S9M_RS06245. MetaNetX MNXR99156.
- ATP + CoA + octadecanoate (n-C18:0) -> AMP + Diphosphate + Stearoyl-CoA (n-C18:0CoA) in the cytosol. C180 Fatty Acid Activation (EC 6.2.1.3), encoded by S9M_RS06245.
- ATP + CoA + octadecenoate (n-C18:1) -> AMP + Octadecenoyl-CoA (n-C18:1CoA) + Diphosphate in the cytosol. C181 Fatty Acid Activation (EC 6.2.1.3), encoded by S9M_RS06245.
- ATP + CoA + Fatty acid (Anteiso-C15:0) <-> fa4coa,Anteiso-C15:0 CoA Anteisopentadecanoyl-CoA + AMP + Diphosphate in the cytosol. fatty-acid--CoA ligase (ANTEISO15) (EC 6.2.1.3), encoded by S9M_RS06245. MetaNetX MNXR27602.
- ATP + CoA + Fatty acid (Anteiso-C17:0) <-> fa12coa,Anteiso-C17:0 CoA Anteisoheptadecanoyl-CoA + AMP + Diphosphate in the cytosol. fatty-acid--CoA ligase (ANTEISO17) (EC 6.2.1.3), encoded by S9M_RS06245. MetaNetX MNXR27605.
- ATP + CoA + Fatty acid (Iso-C14:0) <-> AMP + fa1coa,Iso-C14:0 CoA Isotetradecanoyl-CoA + Diphosphate in the cytosol. fatty-acid--CoA ligase (ISO14) (EC 6.2.1.3), encoded by S9M_RS06245. MetaNetX MNXR27601.
- ATP + CoA + Fatty acid (Iso-C15:0) <-> AMP + fa3coa,Iso-C15:0 CoA Isopentadecanoyl-CoA + Diphosphate in the cytosol. fatty-acid--CoA ligase (ISO15) (EC 6.2.1.3), encoded by S9M_RS06245. MetaNetX MNXR27603.
- ATP + CoA + Fatty acid (iso-C16:0) <-> AMP + fa6coa,Iso-C16:0 CoA Isohexadecanoyl-CoA + Diphosphate in the cytosol. fatty-acid--CoA ligase (ISO16) (EC 6.2.1.3), encoded by S9M_RS06245. MetaNetX MNXR27604.
- ATP + CoA + Fatty acid (Iso-C17:0) <-> AMP + fa11coa, Iso-C17:0 CoA Isoheptadecanoyl-CoA + Diphosphate in the cytosol. fatty-acid--CoA ligase (ISO17) (EC 6.2.1.3), encoded by S9M_RS06245. MetaNetX MNXR27606.
- Acetyl-ACP + H+ + Malonyl-[acyl-carrier protein] -> acyl carrier protein + Acetoacetyl-ACP + CO2 in the cytosol. beta-ketoacyl-ACP synthase (EC 2.3.1.41), encoded by S9M_RS17530 and (S9M_RS05435 or S9M_RS17505). MetaNetX MNXR83172.
- Acetoacetyl-ACP + H+ + NADPH <-> (3R)-3-Hydroxyacyl-[acyl-carrier protein] + NADP+ in the cytosol. 3-oxoacyl-[acyl-carrier-protein] reductase (n-C4:0) (EC 1.1.1.100), encoded by S9M_RS17510. MetaNetX MNXR74285.
- (3R)-3-Hydroxyacyl-[acyl-carrier protein] -> But-2-enoyl-[acyl-carrier protein] + H2O in the cytosol. 3-hydroxyacyl-[acyl-carrier-protein] dehydratase (n-C4:0) (EC 4.2.1.59), no gene assigned. MetaNetX MNXR71008.
- But-2-enoyl-[acyl-carrier protein] + H+ + NADH -> Butyryl-ACP (n-C4:0ACP) + NAD+ in the cytosol. enoyl-[acyl-carrier-protein] reductase (NADH) (n-C4:0) (EC 1.3.1.9), encoded by S9M_RS05430.
- Butyryl-ACP (n-C4:0ACP) + H+ + Malonyl-[acyl-carrier protein] -> 3-Oxohexanoyl-[acyl-carrier protein] + acyl carrier protein + CO2 in the cytosol. 3-oxoacyl-[acyl-carrier-protein] synthase (n-C6:0) (EC 2.3.1.41), encoded by S9M_RS17530 and (S9M_RS17505 or S9M_RS05435). MetaNetX MNXR81385.
- 3-Oxohexanoyl-[acyl-carrier protein] + H+ + NADPH <-> (R)-3-Hydroxyhexanoyl-[acyl-carrier protein] + NADP+ in the cytosol. 3-oxoacyl-[acyl-carrier-protein] reductase (n-C6:0) (EC 1.1.1.100), encoded by S9M_RS17510. MetaNetX MNXR68190.
- (R)-3-Hydroxyhexanoyl-[acyl-carrier protein] -> H2O + trans-Hex-2-enoyl-[acyl-carrier protein] in the cytosol. 3-hydroxyacyl-[acyl-carrier-protein] dehydratase (n-C6:0) (EC 4.2.1.59), no gene assigned. MetaNetX MNXR68177.
- H+ + NADH + trans-Hex-2-enoyl-[acyl-carrier protein] -> Hexanoyl-ACP (n-C6:0ACP) + NAD+ in the cytosol. enoyl-[acyl-carrier-protein] reductase (NADH) (n-C6:0) (EC 1.3.1.9), encoded by S9M_RS05430. MetaNetX MNXR68780.
- H+ + Hexanoyl-ACP (n-C6:0ACP) + Malonyl-[acyl-carrier protein] -> 3-Oxooctanoyl-[acyl-carrier protein] + acyl carrier protein + CO2 in the cytosol. 3-oxoacyl-[acyl-carrier-protein] synthase (n-C8:0) (EC 2.3.1.41), encoded by (S9M_RS17505 or S9M_RS05435) and S9M_RS17530. MetaNetX MNXR81386.
- 3-Oxooctanoyl-[acyl-carrier protein] + H+ + NADPH <-> (R)-3-Hydroxyoctanoyl-[acyl-carrier protein] + NADP+ in the cytosol. 3-oxoacyl-[acyl-carrier-protein] reductase (n-C8:0) (EC 1.1.1.100), encoded by S9M_RS17510. MetaNetX MNXR68191.
- (R)-3-Hydroxyoctanoyl-[acyl-carrier protein] -> H2O + trans-Oct-2-enoyl-[acyl-carrier protein] in the cytosol. 3-hydroxyacyl-[acyl-carrier-protein] dehydratase (n-C8:0) (EC 4.2.1.59), no gene assigned. MetaNetX MNXR68178.
- H+ + NADH + trans-Oct-2-enoyl-[acyl-carrier protein] -> NAD+ + Octanoyl-ACP (n-C8:0ACP) in the cytosol. enoyl-[acyl-carrier-protein] reductase (NADH) (n-C8:0) (EC 1.3.1.9), encoded by S9M_RS05430. MetaNetX MNXR68782.
- H+ + Malonyl-[acyl-carrier protein] + Octanoyl-ACP (n-C8:0ACP) -> 3-Oxodecanoyl-[acyl-carrier protein] + acyl carrier protein + CO2 in the cytosol. 3-oxoacyl-[acyl-carrier-protein] synthase (n-C10:0) (EC 2.3.1.41), encoded by (S9M_RS17505 or S9M_RS05435) and S9M_RS17530. MetaNetX MNXR81380.
- 3-Oxodecanoyl-[acyl-carrier protein] + H+ + NADPH <-> (R)-3-Hydroxydecanoyl-[acyl-carrier protein] + NADP+ in the cytosol. 3-oxoacyl-[acyl-carrier-protein] reductase (n-C10:0) (EC 1.1.1.100), encoded by S9M_RS17510. MetaNetX MNXR68183.
- (R)-3-Hydroxydecanoyl-[acyl-carrier protein] -> H2O + trans-Dec-2-enoyl-[acyl-carrier protein] in the cytosol. 3-hydroxyacyl-[acyl-carrier-protein] dehydratase (n-C10:0) (EC 4.2.1.59), no gene assigned. MetaNetX MNXR68167.
- H+ + NADH + trans-Dec-2-enoyl-[acyl-carrier protein] -> Decanoyl-ACP (n-C10:0ACP) + NAD+ in the cytosol. enoyl-[acyl-carrier-protein] reductase (NADH) (n-C10:0) (EC 1.3.1.9), encoded by S9M_RS05430. MetaNetX MNXR68768.
- Decanoyl-ACP (n-C10:0ACP) + H+ + Malonyl-[acyl-carrier protein] -> 3-Oxododecanoyl-[acyl-carrier protein] + acyl carrier protein + CO2 in the cytosol. 3-oxoacyl-[acyl-carrier-protein] synthase (n-C12:0) (EC 2.3.1.41), encoded by (S9M_RS17505 or S9M_RS05435) and S9M_RS17530. MetaNetX MNXR81381.
- 3-Oxododecanoyl-[acyl-carrier protein] + H+ + NADPH <-> (R)-3-Hydroxydodecanoyl-[acyl-carrier protein] + NADP+ in the cytosol. 3-oxoacyl-[acyl-carrier-protein] reductase (n-C12:0) (EC 1.1.1.100), encoded by S9M_RS17510. MetaNetX MNXR68184.
- (R)-3-Hydroxydodecanoyl-[acyl-carrier protein] -> H2O + trans-Dodec-2-enoyl-[acyl-carrier protein] in the cytosol. 3-hydroxyacyl-[acyl-carrier-protein] dehydratase (n-C12:0) (EC 4.2.1.59), no gene assigned. MetaNetX MNXR68168.
- H+ + NADH + trans-Dodec-2-enoyl-[acyl-carrier protein] -> Dodecanoyl-ACP (n-C12:0ACP) + NAD+ in the cytosol. enoyl-[acyl-carrier-protein] reductase (NADH) (n-C12:0) (EC 1.3.1.9), encoded by S9M_RS05430. MetaNetX MNXR68770.
- Dodecanoyl-ACP (n-C12:0ACP) + H+ + Malonyl-[acyl-carrier protein] -> 3-Oxotetradecanoyl-[acyl-carrier protein] + acyl carrier protein + CO2 in the cytosol. 3-oxoacyl-[acyl-carrier-protein] synthase (n-C14:0) (EC 2.3.1.41), encoded by (S9M_RS05435 or S9M_RS17505) and S9M_RS17530. MetaNetX MNXR81382.
- 3-Oxotetradecanoyl-[acyl-carrier protein] + H+ + NADPH <-> (R)-3-Hydroxytetradecanoyl-[acyl-carrier protein] + NADP+ in the cytosol. 3-oxoacyl-[acyl-carrier-protein] reductase (n-C14:0) (EC 1.1.1.100), encoded by S9M_RS17510. MetaNetX MNXR68185.
- (R)-3-Hydroxytetradecanoyl-[acyl-carrier protein] -> H2O + trans-Tetradec-2-enoyl-[acyl-carrier protein] in the cytosol. 3-hydroxyacyl-[acyl-carrier-protein] dehydratase (n-C14:0) (EC 4.2.1.59), no gene assigned. MetaNetX MNXR68170.
- H+ + NADH + trans-Tetradec-2-enoyl-[acyl-carrier protein] -> Myristoyl-ACP (n-C14:0ACP) + NAD+ in the cytosol. enoyl-[acyl-carrier-protein] reductase (NADH) (n-C14:0) (EC 1.3.1.9), encoded by S9M_RS05430. MetaNetX MNXR68773.
- H+ + Malonyl-[acyl-carrier protein] + Myristoyl-ACP (n-C14:0ACP) -> 3-Oxohexadecanoyl-[acyl-carrier protein] + acyl carrier protein + CO2 in the cytosol. 3-oxoacyl-[acyl-carrier-protein] synthase (n-C16:0) (EC 2.3.1.41), encoded by (S9M_RS05435 or S9M_RS17505) and S9M_RS17530. MetaNetX MNXR81383.
- 3-Oxohexadecanoyl-[acyl-carrier protein] + H+ + NADPH <-> R-3-hydroxypalmitoyl-[acyl-carrier protein] + NADP+ in the cytosol. 3-oxoacyl-[acyl-carrier-protein] reductase (n-C16:0) (EC 1.1.1.100), encoded by S9M_RS17510. MetaNetX MNXR68186.
- R-3-hydroxypalmitoyl-[acyl-carrier protein] -> H2O + trans-Hexadec-2-enoyl-[acyl-carrier protein] in the cytosol. 3-hydroxyacyl-[acyl-carrier-protein] dehydratase (n-C16:0) (EC 4.2.1.59), no gene assigned. MetaNetX MNXR68172.
- H+ + NADH + trans-Hexadec-2-enoyl-[acyl-carrier protein] -> NAD+ + Palmitoyl-ACP (n-C16:0ACP) in the cytosol. enoyl-[acyl-carrier-protein] reductase (NADH) (n-C16:0) (EC 1.3.1.9), encoded by S9M_RS05430. MetaNetX MNXR74372.
- H+ + Malonyl-[acyl-carrier protein] + Palmitoyl-ACP (n-C16:0ACP) -> 3-Oxooctadecanoyl-[acyl-carrier protein] + acyl carrier protein + CO2 in the cytosol. 3-oxoacyl-[acyl-carrier-protein] synthase (n-C18:0) (EC 2.3.1.41), encoded by (S9M_RS17505 or S9M_RS05435) and S9M_RS17530. MetaNetX MNXR79893.
- 3-Oxooctadecanoyl-[acyl-carrier protein] + H+ + NADPH <-> (R)-3-Hydroxyoctadecanoyl-[acyl-carrier protein] + NADP+ in the cytosol. 3-oxoacyl-[acyl-carrier-protein] reductase (n-C18:0) (EC 1.1.1.100), encoded by S9M_RS17510. MetaNetX MNXR27735.
- (R)-3-Hydroxyoctadecanoyl-[acyl-carrier protein] -> H2O + trans-octadec-2-enoyl-[acyl-carrier protein] in the cytosol. 3-hydroxyacyl-[acyl-carrier-protein] dehydratase (n-C18:0) (EC 4.2.1.59), no gene assigned. MetaNetX MNXR27736.
- H+ + NADH + trans-octadec-2-enoyl-[acyl-carrier protein] -> NAD+ + Octadecanoyl-ACP (n-C18:0ACP) in the cytosol. enoyl-[acyl-carrier-protein] reductase (NADH) (n-C18:0) (EC 1.3.1.9), encoded by S9M_RS05430. MetaNetX MNXR27738.

Genes: S9M_RS17510, S9M_RS17505, S9M_RS05435, S9M_RS17530, S9M_RS05430, S9M_RS06245

Subsystem: Fatty acid synthesis